One subsystem of 29394.0 (lanl/friendlyNets), a genome-scale metabolic model of Dolosigranulum pigrum: 11 reactions and 14 genes.
The model file names no subsystems; reactions are grouped by the subsystem or pathway that their identifiers have in BiGG, VMH, KEGG or MetaCyc, so a group may be only a fragment of its pathway.

- Lipoylprotein + Glycine + H+ -> S-Aminomethyldihydrolipoylprotein + CO2 in the cytosol. glycine:lipoylprotein oxidoreductase (decarboxylating and acceptor-aminomethylating) (EC 1.4.4.2), encoded by WP_112788289.1 or WP_004636371.1.
- Tetrahydrofolate + S-Aminomethyldihydrolipoylprotein -> Dihydrolipolprotein + NH3 + 5-10-Methylenetetrahydrofolate in the cytosol. S-aminomethyldihydrolipoylprotein:(6S)-tetrahydrofolate aminomethyltransferase (ammonia-forming) (EC 2.1.2.10), encoded by (ACIR0A_RS07415 [WP_112788181.1] or WP_077862299.1) and WP_112788290.1.
- H2O + Glycine + 5-10-Methylenetetrahydrofolate <-> L-Serine + Tetrahydrofolate in the cytosol. 5,10-Methylenetetrahydrofolate:glycine hydroxymethyltransferase (EC 2.1.2.1), encoded by WP_112788425.1.
- L-Serine + Homocysteine -> H2O + (2R)-2-azaniumyl-4-{[(2R)-2-azaniumyl-2-carboxylatoethyl]sulfanyl}butanoate in the cytosol. L-serine hydro-lyase (adding homocysteine; L-cystathionine-forming) (EC 4.2.1.22), no gene assigned.
- H2O + (2R)-2-azaniumyl-4-{[(2R)-2-azaniumyl-2-carboxylatoethyl]sulfanyl}butanoate -> NH3 + L-Cysteine + 2-Oxobutyrate in the cytosol. CYSTAGLY-RXN, no gene assigned.
- NAD + 3-Phosphoglycerate <-> 3-Phosphonooxypyruvate + NADH + H+ in the cytosol. 3-Phospho-D-glycerate:NAD+ 2-oxidoreductase (EC 1.1.1.95), encoded by WP_112787893.1 or WP_112787808.1.
- NAD + L-Threonine <-> L-2-Amino-acetoacetate + NADH + H+ in the cytosol. L-Threonine:NAD+ oxidoreductase (EC 1.1.1.103), encoded by WP_112788424.1.
- D-Serine -> NH3 + Pyruvate in the cytosol. D-serine ammonia-lyase (EC 4.3.1.18), encoded by WP_112768257.1 or WP_111949290.1.
- NAD + Choline <-> Betaine aldehyde + NADH + H+ in the cytosol. choline dehydrogenase (EC 1.1.1.1), encoded by WP_112788048.1 or WP_112788351.1.
- Acetyl-CoA + Glycine -> CoA + L-2-Amino-acetoacetate in the cytosol. Acetyl-CoA:glycine C-acetyltransferase (EC 2.3.1.29), encoded by ACIR0A_RS07305 [WP_112788198.1].
- Glycine + H+ + Succinyl-CoA -> CoA + CO2 + 5-Aminolevulinate in the cytosol. Succinyl-CoA:glycine C-succinyl-transferase(decarboxylating) (EC 2.3.1.37), no gene assigned.

Subsystem: Glycine, serine and threonine metabolism